Mada85 (Talon-Jost/SynCom): peptido-conjugates in tissue regeneration biosynthesis
Organism: an organism or community that the file does not name
12 reactions and 1 gene.

- H2O + GSH -> L-Glutamate + Cys-Gly in the cytosol. glutathione gamma-glutamylaminopeptidase (EC 3.4.19.13), encoded by gnl_DSMZ_unitig_0_quiver_consensus_2064800_2063256.
- H2O + Leukotriene C4 <-> L-Glutamate + LTD4 in the cytosol. leukotriene-C4 hydrolase (EC 2.3.2.2), encoded by gnl_DSMZ_unitig_0_quiver_consensus_2064800_2063256.
- L-Glutamate + L-3-Cyanoalanine <-> H2O + gamma-Glutamyl-beta-cyanoalanine in the cytosol. (5-Glutamyl)-peptide:amino-acid 5-glutamyltransferase (EC 2.3.2.2), encoded by gnl_DSMZ_unitig_0_quiver_consensus_2064800_2063256.
- H+ + L-Glutamate + L-3-Cyanoalanine -> H2O + CO2 + gamma-Glutamyl-3-aminopropiononitrile in the cytosol. gamma-glutamyltranspeptidase family protein (EC 2.3.2.2), encoded by gnl_DSMZ_unitig_0_quiver_consensus_2064800_2063256.
- L-Glutamate + 3-Aminopropiononitrile <-> H2O + gamma-Glutamyl-3-aminopropiononitrile in the cytosol. gamma-Glutamyl-beta-aminopropiononitrile amidohydrolase (EC 2.3.2.2), encoded by gnl_DSMZ_unitig_0_quiver_consensus_2064800_2063256.
- Leukotriene C4 + Amino acid <-> LTD4 + 5-L-Glutamyl amino acid in the cytosol. (5-Glutamyl)-peptide:amino-acid 5-glutamyltransferase (EC 2.3.2.2), encoded by gnl_DSMZ_unitig_0_quiver_consensus_2064800_2063256.
- H+ + (5-L-Glutamyl)-peptide + Amino acid <-> Peptide + 5-L-Glutamyl amino acid in the cytosol. (5-L-glutamyl)-peptide:amino-acid 5-glutamyltransferase (EC 2.3.2.2), encoded by gnl_DSMZ_unitig_0_quiver_consensus_2064800_2063256.
- H+ + Taurine + (5-L-Glutamyl)-peptide <-> 5-Glutamyl-taurine + Peptide in the cytosol. (5-L-glutamyl)-peptide:taurine 5-glutamyltransferase (EC 2.3.2.2), encoded by gnl_DSMZ_unitig_0_quiver_consensus_2064800_2063256.
- H+ + (5-L-Glutamyl)-peptide + Se-Methylselenocysteine <-> Peptide + 5-L-Glutamyl-Se-methylselenocysteine in the cytosol. (5-L-glutamyl)-peptide:Se-Methylselenocysteine 5-glutamyltransferase (EC 2.3.2.2), encoded by gnl_DSMZ_unitig_0_quiver_consensus_2064800_2063256.
- GSH + L-Amino acid <-> Cys-Gly + (5-L-Glutamyl)-L-amino acid in the cytosol. glutathione:L-amino-acid 5-glutamyltransferase (EC 2.3.2.2), encoded by gnl_DSMZ_unitig_0_quiver_consensus_2064800_2063256.
- H2O + R-S-Glutathione -> L-Glutamate + R-S-Alanylglycine in the cytosol. gamma-glutamyltranspeptidase family protein (EC 2.3.2.2), encoded by gnl_DSMZ_unitig_0_quiver_consensus_2064800_2063256.
- H2O + H+ + R-S-Glutathione -> L-Glutamate + R-S-Cysteinylglycine in the cytosol. (5-Glutamyl)-peptide:amino-acid 5-glutamyltransferase (EC 2.3.2.2), encoded by gnl_DSMZ_unitig_0_quiver_consensus_2064800_2063256.